Xylene degradation in Limosilactobacillus reuteri
Subsystem of Lactobacillus reuteri strain An71 (Tjmoutinho/Lactobacillus), a genome-scale metabolic model of Limosilactobacillus reuteri. It holds 3 reactions and 2 genes.
The model file names no subsystems; reactions are grouped by the subsystem or pathway that their identifiers have in BiGG, VMH, KEGG or MetaCyc, so a group may be only a fragment of its pathway.

- H2O + 2-Hydroxy-6-oxo-7-methylocta-2,4-dienoate <=> H+ + Oxopent-4-enoate + Isobutyrate in the cytosol. 2-Hydroxy-6-oxo-7-methylocta-2,4-dienoate acylhydrolase (EC 3.7.1.-), encoded by 1598_._312_._peg_._2105.
- Acetate + H+ + Oxopent-4-enoate <=> H2O + 2-Hydroxy-6-oxo-hept-2,4-dienoate in the cytosol. 2-hydroxymuconic semi-aldehyde (m-xylene) (EC 3.7.1.-), encoded by 1598_._312_._peg_._2105.
- NAD + CoA + Propanal <=> NADH + H+ + Propionyl-CoA in the cytosol. propanal:NAD+ oxidoreductase (CoA-acylating) (EC 1.2.1.-, 1.2.1.87), encoded by 1598_._312_._peg_._2124.

Genes: 1598_._312_._peg_._2105, 1598_._312_._peg_._2124